De Novo Triacylglycerol Biosynthesis TG(i-21:0/a-17:0/18:0) (SMP0148393, PW150062)

Organism: Mus musculus
Category: Metabolite Pathway / Metabolic
Propagated by homology from PW042054

Summary
A triglyceride (TG, triacylglycerol, TAG, or triacylglyceride) is an ester derived from glycerol and three fatty acids. Triglycerides are the main constituents of body fat in humans and other animals, as well as vegetable fat. They are also present in the blood to enable the bidirectional transference of adipose fat and blood glucose from the liver, and are a major component of human skin oils. (Wikipedia) De novo biosynthesis of triglycerides is also known as the phosphatidic acid pathway, and it is mainly associated with the liver and adipose tissue. All membrane-localized enzymes are coloured dark green in the image. First, dihydroxyacetone phosphate (or glycerone phosphate) from glycolysis is used by the cytosolic enzyme glycerol-3-phosphate dehydrogenase [NAD(+)] to synthesize sn-glycerol 3-phosphate. Second, the mitochondrial outer membrane enzyme glycerol-3-phosphate acyltransferase esterifies an acyl-group to the sn-1 position of sn-glycerol 3-phosphate to form 1-acyl-sn-glycerol 3-phosphate (lysophosphatidic acid or LPA). The next three steps are localized to the endoplasmic reticulum membrane. The enzyme 1-acyl-sn-glycerol-3-phosphate acyltransferase converts LPA into phosphatidic acid (1,2-diacyl-sn-glycerol 3-phosphate) by esterifying an acyl-group to the sn-2 position of the glycerol backbone. Next, magnesium-dependent phosphatidate phosphatase catalyzes the conversion of phosphatidic acid into diacylglycerol. Last, the enzyme diacylglycerol O-acyltransferase synthesizes triacylglycerol from diacylglycerol and a fatty acyl-CoA.

Proteins
Glycerol-3-phosphate dehydrogenase [NAD(+)], cytoplasmic (Gpd1, P13707)

Metabolites
Anteisoheptadecanoyl-CoA; Coenzyme A; DG(i-21:0/a-17:0/0:0); Dihydroxyacetone phosphate; Glycerol 3-phosphate; Hydrogen Ion; Isoheneicosanoyl-CoA; LysoPA(i-21:0/0:0); NAD; NADH; PA(i-21:0/a-17:0); Phosphate; Stearoyl-CoA; TG(i-21:0/a-17:0/18:0); Water

Reactions among these elements
1. Dihydroxyacetone phosphate + NADH => Glycerol 3-phosphate + NAD; enzyme: Glycerol-3-phosphate dehydrogenase [NAD(+)], cytoplasmic (Gpd1)
2. Isoheneicosanoyl-CoA + Glycerol 3-phosphate => Coenzyme A + LysoPA(i-21:0/0:0); enzyme: Glycerol-3-phosphate acyltransferase (Gpam)
3. LysoPA(i-21:0/0:0) + Anteisoheptadecanoyl-CoA => Coenzyme A + PA(i-21:0/a-17:0); enzyme: 1-Acyl-sn-glycerol-3-phosphate acyltransferase (Agpat2)
4. PA(i-21:0/a-17:0) + Water => DG(i-21:0/a-17:0/0:0) + Phosphate; enzyme: Phosphatidate phosphatase (Lpin1)
5. DG(i-21:0/a-17:0/0:0) + Stearoyl-CoA => TG(i-21:0/a-17:0/18:0) + Coenzyme A; enzyme: Diacylglycerol O-acyltransferase

References
PMID 3027100, PMID 3755721, PMID 3015943, PMID 1721057, PMID 16682971, PMID 16141072, PMID 9299423, PMID 14656967, PMID 15367102, PMID 11792863, PMID 11138012, PMID 9789033